One subsystem of bin1 (pavan-kumar-s/community_modelling), a genome-scale metabolic model of an organism or community that the file does not name: 4 reactions and 16 genes.

- H+ + NADH + Maleylacetate -> NAD + 3-Oxoadipate in the cytosol. 3-oxoadipate:NAD+ oxidoreductase (EC 1.3.1.32), encoded by NODE_1_898772_900193 or NODE_1_812523_814019 or NODE_1_903812_902646 or NODE_1_1200312_1198930 or NODE_11_68682_67147 or NODE_18_38505_39989 or NODE_18_48292_49734 or NODE_2_64478_62970 or NODE_2_403450_401999 or NODE_2_480556_482028 or NODE_3_359885_358416 or NODE_3_333738_335219 or NODE_3_53816_52359 or NODE_5_69304_67850 or NODE_5_43760_45118.
- H+ + NADPH + Maleylacetate -> NADP + 3-Oxoadipate in the cytosol. 3-oxoadipate:NADP+ oxidoreductase (EC 1.3.1.32), encoded by NODE_1_898772_900193 or NODE_1_812523_814019 or NODE_1_903812_902646 or NODE_1_1200312_1198930 or NODE_11_68682_67147 or NODE_18_38505_39989 or NODE_18_48292_49734 or NODE_2_64478_62970 or NODE_2_403450_401999 or NODE_2_480556_482028 or NODE_3_359885_358416 or NODE_3_333738_335219 or NODE_3_53816_52359 or NODE_5_69304_67850 or NODE_5_43760_45118.
- 2 H+ + NADH + Hydroxybenzoquinone -> NAD + Hydroxyquinol in the cytosol. 1,2,4-trihydroxybenzene:NAD oxidoreductase (EC 1.6.5.7), encoded by NODE_18_22572_23159.
- H+ + NADH + 5-Methylmaleylacetate -> NAD + 2-Methyl-3-oxoadipate in the cytosol. maleylacetate reductase (EC 1.3.1.32), encoded by NODE_1_898772_900193 or NODE_1_812523_814019 or NODE_1_903812_902646 or NODE_1_1200312_1198930 or NODE_11_68682_67147 or NODE_18_38505_39989 or NODE_18_48292_49734 or NODE_2_64478_62970 or NODE_2_403450_401999 or NODE_2_480556_482028 or NODE_3_359885_358416 or NODE_3_333738_335219 or NODE_3_53816_52359 or NODE_5_69304_67850 or NODE_5_43760_45118.

Genes: NODE_1_898772_900193, NODE_1_812523_814019, NODE_1_903812_902646, NODE_1_1200312_1198930, NODE_11_68682_67147, NODE_18_38505_39989, NODE_18_48292_49734, NODE_2_64478_62970, NODE_2_403450_401999, NODE_2_480556_482028, NODE_3_359885_358416, NODE_3_333738_335219, NODE_3_53816_52359, NODE_5_69304_67850, NODE_5_43760_45118, NODE_18_22572_23159

Subsystem: 2,4,5-trichlorophenoxyacetate degradation